Aminosugar metabolism in Christensenellaceae nov ERR1022455
Subsystem of AGORA2 Christensenellaceae nov ERR1022455, a genome-scale metabolic model of Christensenellaceae nov ERR1022455, version 2.01. It holds 11 reactions and 13 genes.

1. N-Acetylglucosamine-6-Phosphate Deacetylase (AGDC), EC 3.5.1.25
   N-acetyl-D-glucosamine 6-phosphate(2-) + Water → Acetate + D-Glucosamine 6-phosphate  (cytosol)
   Genes: ERR1022455.contigs.RAST.CDS.1043
   Rhea 22939; KEGG R02059; MetaNetX MNXR95528

2. Glucosamine-6-Phosphate Deaminase (G6PDA), EC 3.5.99.6
   D-Glucosamine 6-phosphate + Water → D-Fructose 6-phosphate + Ammonium  (cytosol)
   Genes: ERR1022455.contigs.RAST.CDS.1044
   Rhea 12175; KEGG R00765; MetaNetX MNXR99905

3. Glutamine-Fructose-6-Phosphate Transaminase (GF6PTA), EC 2.6.1.16
   D-Fructose 6-phosphate + L-glutamine → D-Glucosamine 6-phosphate + L-glutamate  (cytosol)
   Genes: ERR1022455.contigs.RAST.CDS.1260
   MetaNetX MNXR100107

4. CDPglucose 4,6-hydro-lyase (CDPGHL), EC 4.2.1.45
   CDPglucose → CDP-4-dehydro-6-deoxy-D-glucose + Water  (cytosol)
   Genes: ERR1022455.contigs.RAST.CDS.983
   MetaNetX MNXR15051

5. UDP-N-Acetylglucosamine Diphosphorylase (UAGDP), EC 2.7.7.23
   N-Acetyl-D-glucosamine 1-phosphate + proton + UTP → Diphosphate + UDP-N-acetyl-alpha-D-glucosamine(2-)  (cytosol)
   Genes: ERR1022455.contigs.RAST.CDS.492 and ERR1022455.contigs.RAST.CDS.492
   MetaNetX MNXR105033

6. UDP-N-acetylglucosamine 2-epimerase (UAG2E), EC 5.1.3.14
   UDP-N-acetyl-alpha-D-glucosamine(2-) ⇌ UDP-N-acetyl-D-mannosamine  (cytosol)
   Genes: ERR1022455.contigs.RAST.CDS.2209 or ERR1022455.contigs.RAST.CDS.269
   MetaNetX MNXR55976

7. beta-1,4-N-acetylmannosaminyltransferase (UACMAMAT), EC 2.4.1.187
   UDP-N-acetyl-D-mannosamine + Undecaprenyl diphospho N-acetyl-glucosamine ⇌ N-Acetyl-beta-D-mannosaminyl-1,4-N-acetyl-D- glucosaminyldiphosphoundecaprenol + proton + UDP  (cytosol)
   MetaNetX MNXR71097

8. UDP-N-acetyl-D-glucosamine 2-epimerase (Hydrolysis) (UAG2EMA), EC 3.2.1.183, 5.1.3.14, 5.1.3.7
   Water + UDP-N-acetyl-alpha-D-glucosamine(2-) ⇌ N-acetyl-D-mannosamine + proton + UDP  (cytosol)
   Genes: ERR1022455.contigs.RAST.CDS.2209 or ERR1022455.contigs.RAST.CDS.269
   KEGG R00414; MetaNetX MNXR105025

9. UDP-N-Acetylglucosamine 4-Epimerase (UAG4E), EC 5.1.3.7
   UDP-N-acetyl-alpha-D-glucosamine(2-) ⇌ UDP-N-acetyl-D-galactosamine(2-)  (cytosol)
   Genes: ERR1022455.contigs.RAST.CDS.1409 or ERR1022455.contigs.RAST.CDS.984
   MetaNetX MNXR55978

10. UDP-N-acetylglucosamine 1-carboxyvinyltransferase (EC 2.5.1.7) (UAGCVT_r)
   Phosphoenolpyruvate + UDP-N-acetyl-alpha-D-glucosamine(2-) ⇌ hydrogenphosphate + UDP-N-acetyl-3-O-(1-carboxyvinyl)-D-glucosamine  (cytosol)
   Genes: ERR1022455.contigs.RAST.CDS.168 or ERR1022455.contigs.RAST.CDS.2422 or ERR1022455.contigs.RAST.CDS.75
   MetaNetX MNXR55980

11. UDPgalactopyranose mutase (UDPGALM), EC 5.4.99.9
   UDP-D-galactose(2-) → UDP-D-galacto-1,4-furanose  (cytosol)
   Genes: ERR1022455.contigs.RAST.CDS.985
   MetaNetX MNXR55999

Genes: ERR1022455.contigs.RAST.CDS.1043, ERR1022455.contigs.RAST.CDS.983, ERR1022455.contigs.RAST.CDS.1044, ERR1022455.contigs.RAST.CDS.1260, ERR1022455.contigs.RAST.CDS.2209, ERR1022455.contigs.RAST.CDS.269, ERR1022455.contigs.RAST.CDS.1409, ERR1022455.contigs.RAST.CDS.984, ERR1022455.contigs.RAST.CDS.168, ERR1022455.contigs.RAST.CDS.2422, ERR1022455.contigs.RAST.CDS.75, ERR1022455.contigs.RAST.CDS.492, ERR1022455.contigs.RAST.CDS.985